One subsystem of tarmod4 (hongzhonglu/AlphaGEM), a genome-scale metabolic model of Saccharomyces cerevisiae S288C: 8 reactions.

- 1-phosphatidyl-1D-myo-inositol (1-16:0, 2-16:1) [erm] <-> 1-phosphatidyl-1D-myo-inositol (1-16:0, 2-16:1) [nucleus]. 1-phosphatidyl-1D-myo-inositol (1-16:0, 2-16:1) transport, ER membrane-nucleus, no gene assigned.
- 1-phosphatidyl-1D-myo-inositol (1-16:1, 2-16:1) [erm] <-> 1-phosphatidyl-1D-myo-inositol (1-16:1, 2-16:1) [nucleus]. 1-phosphatidyl-1D-myo-inositol (1-16:1, 2-16:1) transport, ER membrane-nucleus, no gene assigned.
- 1-phosphatidyl-1D-myo-inositol (1-18:0, 2-16:1) [erm] <-> 1-phosphatidyl-1D-myo-inositol (1-18:0, 2-16:1) [nucleus]. 1-phosphatidyl-1D-myo-inositol (1-18:0, 2-16:1) transport, ER membrane-nucleus, no gene assigned.
- 1-phosphatidyl-1D-myo-inositol (1-18:1, 2-16:1) [erm] <-> 1-phosphatidyl-1D-myo-inositol (1-18:1, 2-16:1) [nucleus]. 1-phosphatidyl-1D-myo-inositol (1-18:1, 2-16:1) transport, ER membrane-nucleus, no gene assigned.
- 1-phosphatidyl-1D-myo-inositol (1-16:0, 2-18:1) [erm] <-> 1-phosphatidyl-1D-myo-inositol (1-16:0, 2-18:1) [nucleus]. 1-phosphatidyl-1D-myo-inositol (1-16:0, 2-18:1) transport, ER membrane-nucleus, no gene assigned.
- 1-phosphatidyl-1D-myo-inositol (1-16:1, 2-18:1) [erm] <-> 1-phosphatidyl-1D-myo-inositol (1-16:1, 2-18:1) [nucleus]. 1-phosphatidyl-1D-myo-inositol (1-16:1, 2-18:1) transport, ER membrane-nucleus, no gene assigned.
- 1-phosphatidyl-1D-myo-inositol (1-18:0, 2-18:1) [erm] <-> 1-phosphatidyl-1D-myo-inositol (1-18:0, 2-18:1) [nucleus]. 1-phosphatidyl-1D-myo-inositol (1-18:0, 2-18:1) transport, ER membrane-nucleus, no gene assigned.
- 1-phosphatidyl-1D-myo-inositol (1-18:1, 2-18:1) [erm] <-> 1-phosphatidyl-1D-myo-inositol (1-18:1, 2-18:1) [nucleus]. 1-phosphatidyl-1D-myo-inositol (1-18:1, 2-18:1) transport, ER membrane-nucleus, no gene assigned.

Subsystem: Transport [erm, n]